Pseudomonas_mandelii (AuReMe/HoloInteract): S-methyl-5-thio-alpha-D-ribose 1-phosphate degradation I
Organism: Pseudomonas mandelii
3 reactions and 3 genes.

- S-methyl-5-thio-α-D-ribose 1-phosphate <-> S-methyl-5-thio-D-ribulose 1-phosphate in the cytosol. S-methyl-5-thioribose-1-phosphate isomerase, encoded by K3369_RS09335.
- S-methyl-5-thio-D-ribulose 1-phosphate -> 5-(methylsulfanyl)-2,3-dioxopentyl 1-phosphate + H2O in the cytosol. methylthioribulose 1-phosphate dehydratase, encoded by K3369_RS22300.
- 1,2-dihydroxy-5-(methylsulfanyl)pent-1-en-3-one + dioxygen -> H+ + 4-(methylsulfanyl)-2-oxobutanoate + formate in the cytosol. acireductone dioxygenase, encoded by K3369_RS22295.